Lactobacillus pantheris DSM 15945 = JCM 12539 = NBRC 106106 (Tjmoutinho/Lactobacillus): Alanine, aspartate and glutamate metabolism
Organism: Lacticaseibacillus pantheris DSM 15945 = JCM 12539 = NBRC 106106
12 reactions and 13 genes.
The model file names no subsystems; reactions are grouped by the subsystem or pathway that their identifiers have in BiGG, VMH, KEGG or MetaCyc, so a group may be only a fragment of its pathway.

1. Succinate-semialdehyde:NADP+ oxidoreductase (rxn00509_c), EC 1.2.1.16, 1.2.1.79
   H2O + NADP + 4-Oxobutanoate -> NADPH + Succinate + 2 H+  (cytosol)
   Genes: 1423783_._4_._peg_._1910

2. N-Acetyl-L-aspartate amidohydrolase (rxn00345_c), EC 3.5.1.15
   H2O + N-Acetyl-L-aspartate <-> Acetate + L-Aspartate  (cytosol)
   Genes: 1423783_._4_._peg_._1086

3. L-Aspartate:ammonia ligase (AMP-forming) (rxn00340_c), EC 6.3.1.1, 6.3.5.4
   ATP + NH3 + L-Aspartate -> PPi + AMP + 2 H+ + L-Asparagine  (cytosol)
   Genes: 1423783_._4_._peg_._1148

4. L-Asparagine amidohydrolase (rxn00342_c), EC 3.5.1.1, 3.5.1.38
   H2O + L-Asparagine -> NH3 + L-Aspartate  (cytosol)
   Genes: 1423783_._4_._peg_._3

5. L-Aspartate:2-oxoglutarate aminotransferase (rxn00260_c), EC 2.6.1.1
   2-Oxoglutarate + L-Aspartate <-> L-Glutamate + Oxaloacetate  (cytosol)
   Genes: 1423783_._4_._peg_._1647 or 1423783_._4_._peg_._357

6. L-glutamine:D-fructose-6-phosphate isomerase (deaminating) (rxn00555_c), EC 2.6.1.16
   L-Glutamine + D-fructose-6-phosphate <-> L-Glutamate + D-Glucosamine phosphate  (cytosol)
   Genes: 1423783_._4_._peg_._933

7. L-Glutamate:ammonia ligase (ADP-forming) (rxn00187_c), EC 6.3.1.2
   ATP + NH3 + L-Glutamate -> ADP + Phosphate + L-Glutamine + H+  (cytosol)
   Genes: 1423783_._4_._peg_._508

8. L-Glutamate:NADP+ oxidoreductase (deaminating) (rxn00184_c), EC 1.4.1.3, 1.4.1.4
   H2O + NADP + L-Glutamate <-> NADPH + NH3 + 2-Oxoglutarate + H+  (cytosol)
   Genes: 1423783_._4_._peg_._153 or 1423783_._4_._peg_._154

9. L-Citrulline:L-aspartate ligase (AMP-forming) (rxn01434_c), EC 6.3.4.5
   ATP + L-Aspartate + Citrulline <-> PPi + AMP + 2 H+ + L-Argininosuccinate  (cytosol)
   Genes: 1423783_._4_._peg_._1885

10. 2-(Nomega-L-arginino)succinate arginine-lyase (fumarate-forming) (rxn00802_c), EC 4.3.2.1
   L-Argininosuccinate <-> L-Arginine + Fumarate  (cytosol)
   Genes: 1423783_._4_._peg_._1883

11. Succinate-semialdehyde:NAD+ oxidoreductase (rxn00508_c), EC 1.2.1.16, 1.2.1.24
   H2O + NAD + 4-Oxobutanoate -> NADH + Succinate + 2 H+  (cytosol)
   Genes: 1423783_._4_._peg_._1910

12. Carbon-dioxide:ammonia ligase (ADP-forming,carbamate-phosphorylating) (rxn00113_c), EC 6.3.4.16, 6.3.4.16-
   H2O + 2 ATP + CO2 + NH3 <-> 2 ADP + Phosphate + 3 H+ + Carbamoylphosphate  (cytosol)
   Genes: 1423783_._4_._peg_._1492